Generic genome-scale metabolic model of Homo sapiens (QuantitativeBiology/ai-hackathon-humangem): Heme degradation
Organism: Homo sapiens
3 reactions and 3 genes.

reaction | equation | compartment | EC | gene rule | PMID
MAR01450: Heme Oxygenase 1 | 5 H+ + heme + 3 NADPH + 3 O2 => biliverdin + CO + Fe2+ + 3 H2O + 3 NADP+ | cytosol | 1.14.14.18 | HMOX1 or HMOX2 | 16356137
MAR07813: Bilirubin Di-Glucuronide Production | bilirubin-monoglucuronoside + UDP-glucuronate => bilirubin-bisglucuronoside + UDP | endoplasmic reticulum | 2.4.1.17 | UGT1A8 | 6806320, 19880533
MAR11321: UDP-Glucuronosyltransferase 1-10 Precursor, Cytosol | bilirubin + UDP-glucuronate <=> bilirubin-monoglucuronoside + UDP | cytosol | - | - | 21749716

Genes: HMOX1, HMOX2, UGT1A8